Ubiquinone and other terpenoid-quinone biosynthesis in an organism or community that the file does not name
Subsystem of iCEL1314 (WalhoutLab/eFPA), a genome-scale metabolic model of an organism or community that the file does not name. It holds 25 reactions and 15 genes.

1. RM00734, EC 2.6.1.1, 2.6.1.5
   2-Oxoglutarate + L-Tyrosine <-> L-Glutamate + 3-(4-Hydroxyphenyl)pyruvate  (mitochondrion)
   Genes: got-2.1 or got-2.2

2. RM03336, EC 1.1.1.237
   Nicotinamide adenine dinucleotide - reduced + H+ + 3-(4-Hydroxyphenyl)pyruvate <-> Nicotinamide adenine dinucleotide + 3-(4-Hydroxyphenyl)lactate  (mitochondrion)
   Genes: unknown gene

3. RM08766, EC 4.2.1.-
   3-(4-Hydroxyphenyl)lactate -> H2O + trans-4-Hydroxycinnamate  (mitochondrion)
   Genes: unknown gene

4. RM01616, EC 6.2.1.12
   Coenzyme A + ATP + trans-4-Hydroxycinnamate -> Diphosphate + 4-Coumaroyl-CoA + AMP  (mitochondrion)
   Genes: acs-6

5. RM08767
   Coenzyme A + Nicotinamide adenine dinucleotide + H2O + 4-Coumaroyl-CoA -> Acetyl-CoA + Nicotinamide adenine dinucleotide - reduced + H+ + 4-hydroxybenoyl-CoA  (mitochondrion)
   Genes: unknown gene

6. RM01301, EC 3.1.2.23
   H2O + 4-hydroxybenoyl-CoA -> Coenzyme A + H+ + 4-Hydroxybenzoate  (mitochondrion)
   Genes: unknown gene

7. RM07273, EC 2.5.1.39
   4-Hydroxybenzoate + all-trans-Nonaprenyl diphosphate -> Diphosphate + 3-Nonaprenyl-4-hydroxybenzoate  (mitochondrion)
   Genes: coq-2

8. RM08770
   Nicotinamide adenine dinucleotide - reduced + H+ + O2 + 3-Nonaprenyl-4-hydroxybenzoate -> Nicotinamide adenine dinucleotide + H2O + 3-nonaprenyl-4,5-dihydroxybenzoate  (mitochondrion)
   Genes: unknown gene

9. RM08771, EC 2.1.1.114
   3-nonaprenyl-4,5-dihydroxybenzoate + S-Adenosyl-L-methionine -> H+ + 3-nonaprenyl-4-hydroxy-5-methoxybenzoate + S-Adenosyl-L-homocysteine  (mitochondrion)
   Genes: coq-3

10. RM08772
   H+ + 3-nonaprenyl-4-hydroxy-5-methoxybenzoate -> CO2 + 2-nonaprenyl-6-methoxyphenol  (mitochondrion)
   Genes: unknown gene

11. RM08773, EC 1.14.13.-
   O2 + 2-nonaprenyl-6-methoxyphenol -> H2O + 2-nonaprenyl-6-methoxy-1,4-benzoquinone  (mitochondrion)
   Genes: coq-6

12. RM08774, EC 2.1.1.201
   S-Adenosyl-L-methionine + 2-nonaprenyl-6-methoxy-1,4-benzoquinone -> H+ + S-Adenosyl-L-homocysteine + 2-nonaprenyl-3-methyl-6-methoxy-1,4-benzoquinone  (mitochondrion)
   Genes: coq-5

13. RM08775, EC 1.14.13.-
   H+ + Nicotinamide adenine dinucleotide phosphate - reduced + O2 + 2-nonaprenyl-3-methyl-6-methoxy-1,4-benzoquinone -> H2O + Nicotinamide adenine dinucleotide phosphate + 2-Decaprenyl-3-methyl-5-hydroxy-6-methoxy-1,4-benzoquinone  (mitochondrion)
   Genes: clk-1

14. RM08781, EC 2.1.1.114
   S-Adenosyl-L-methionine + 2-Decaprenyl-3-methyl-5-hydroxy-6-methoxy-1,4-benzoquinone -> H+ + S-Adenosyl-L-homocysteine + Ubiquinone-9  (mitochondrion)
   Genes: coq-3

15. RMC0026
   H+ + Nicotinamide adenine dinucleotide phosphate - reduced + O2 + 3-Nonaprenyl-4-hydroxybenzoate -> H2O + Nicotinamide adenine dinucleotide phosphate + 3-nonaprenyl-4,5-dihydroxybenzoate  (mitochondrion)
   Genes: unknown gene

16. RC00734, EC 2.6.1.1, 2.6.1.5
   2-Oxoglutarate + L-Tyrosine <-> L-Glutamate + 3-(4-Hydroxyphenyl)pyruvate  (cytosol)
   Genes: got-1.2 or tatn-1

17. RC02521, EC 1.13.11.27
   O2 + 3-(4-Hydroxyphenyl)pyruvate -> CO2 + Homogentisate  (cytosol)
   Genes: C31H2.4 or hpd-1

18. RC03336, EC 1.1.1.237
   H+ + Nicotinamide adenine dinucleotide - reduced + 3-(4-Hydroxyphenyl)pyruvate <-> Nicotinamide adenine dinucleotide + 3-(4-Hydroxyphenyl)lactate  (cytosol)
   Genes: unknown gene

19. RC08766, EC 4.2.1.-
   3-(4-Hydroxyphenyl)lactate -> H2O + trans-4-Hydroxycinnamate  (cytosol)
   Genes: unknown gene

20. RC01616, EC 6.2.1.12
   ATP + Coenzyme A + trans-4-Hydroxycinnamate -> AMP + Diphosphate + 4-Coumaroyl-CoA  (cytosol)
   Genes: acs-6 or acs-14

21. RC08767
   H2O + Nicotinamide adenine dinucleotide + Coenzyme A + 4-Coumaroyl-CoA -> H+ + Nicotinamide adenine dinucleotide - reduced + Acetyl-CoA + 4-hydroxybenoyl-CoA  (cytosol)
   Genes: unknown gene

22. RC01301, EC 3.1.2.23
   H2O + 4-hydroxybenoyl-CoA -> H+ + Coenzyme A + 4-Hydroxybenzoate  (cytosol)
   Genes: unknown gene

23. TCE5096
   4-Hydroxybenzoate [cytosol] -> 4-Hydroxybenzoate [extracellular space]
   Genes: TBD

24. RMC0182
   3 Nicotinamide adenine dinucleotide + H2O + Ammonium + Ubiquinone-9 -> CO2 + 3 Nicotinamide adenine dinucleotide - reduced + 4 H+ + Rhodoquinone-9  (mitochondrion)
   Genes: unknown gene

25. DMN0039
   Ubiquinone ->  (mitochondrion)
   Genes: NA